iEG158_mpn (mcpalumbo/fasttarget): Galactolipids metabolism
Organism: Mycoplasmoides pneumoniae M129
3 reactions and 1 gene.
The model file names no subsystems; reactions are grouped by the subsystem or pathway that their identifiers have in BiGG, VMH, KEGG or MetaCyc, so a group may be only a fragment of its pathway.

- H2O + 1,2-dioctadec-9-enoyl-sn-glycerol 3-phosphate <=> 1,2-Diacyl-sn-glycerol (dioctadec-9-enoyl, n-C18 1) + Phosphate in the cytosol. Phosphatidate phosphatase (n-C18 1), encoded by MPN_RS03605.
- H2O + 1,2-dioctadec-9-12-dienoyl-sn-glycerol 3-phosphate <=> 1,2-Diacyl-sn-glycerol (dioctadec-9-12-dienoyl, n-C18 2) + Phosphate in the cytosol. Phosphatidate phosphatase (n-C18 2), encoded by MPN_RS03605.
- H2O + phosphatidic acid (n-C18:3) <=> 1,2-Diacyl-sn-glycerol (dioctadec-6-9-12-trienoyl, n-C18 3) + Phosphate in the cytosol. Phosphatidate phosphatase (n-C18 3), encoded by MPN_RS03605.